Common Pathway For Synthesis of Aromatic Compounds (DAHP synthase to chorismate) in Haemophilus influenzae Rd KW20
Subsystem of Haemophilus_influenzae_Rd_KW20_SEED_model (yw595/SEED), a genome-scale metabolic model of Haemophilus influenzae Rd KW20. It holds 7 reactions and 10 genes.

1. Shikimate:NADP+ 5-oxidoreductase, EC 1.1.1.282
   NADP + Shikimate <=> NADPH + H+ + 3-Dehydroshikimate  (cytosol)
   Genes: (peg.576) or (peg.625)

2. Phosphoenolpyruvate:D-erythrose-4-phosphate, EC 4.1.2.15
   H2O + Phosphoenolpyruvate + D-Erythrose4-phosphate => Phosphate + H+ + DAHP  (cytosol)
   Genes: (peg.1098) or (peg.1230) or (peg.1474)

3. 2-Dehydro-3-deoxy-D-arabino-heptonate 7-phosphate phosphate-lyase, EC 4.2.3.4
   DAHP => Phosphate + H+ + 5-Dehydroquinate  (cytosol)
   Genes: peg.198

4. 3-Dehydroquinate hydro-lyase, EC 4.2.1.10
   5-Dehydroquinate => H2O + 3-Dehydroshikimate  (cytosol)
   Genes: peg.936

5. ATP:shikimate 3-phosphotransferase, EC 2.7.1.71
   ATP + Shikimate <=> ADP + 3-phosphoshikimate  (cytosol)
   Genes: peg.197

6. Phosphoenolpyruvate:3-phosphoshikimate, EC 2.5.1.19
   Phosphoenolpyruvate + 3-phosphoshikimate <=> Phosphate + H+ + 5-O--1-Carboxyvinyl-3-phosphoshikimate  (cytosol)
   Genes: peg.1509

7. 5-O-(1-Carboxyvinyl)-3-phosphoshikimate phosphate-lyase, EC 4.2.3.5
   5-O--1-Carboxyvinyl-3-phosphoshikimate => Phosphate + H+ + Chorismate  (cytosol)
   Genes: peg.186